A KEGG organism pathway
Organism: Streptococcus pyogenes M1 GAS (serotype M1) (Prokaryotes > Bacteria > Bacilli > Streptococcus)
Genes are placed on KEGG's reference pathway by orthology. The organism may not use every step.

Reactions
L-Aspartate => L-Asparagine. ATP + L-Aspartate + Ammonia <=> AMP + Diphosphate + L-Asparagine (R00483, EC 6.3.1.1). Catalysed by aspartate--ammonia ligase: asnA (SPy_1539).
L-Asparagine => L-Aspartate. L-Asparagine + H2O <=> L-Aspartate + Ammonia (R00485, EC 3.5.1.1). Catalysed by L-asparaginase: asnB (SPy_1782).
Dhurrin => (S)-4-Hydroxymandelonitrile. Dhurrin + H2O <=> (S)-4-Hydroxymandelonitrile + beta-D-Glucose (R10035, EC 3.2.1.21). Catalysed by beta-glucosidase: SPy_1599.
Glycine <=> L-Serine. 5,10-Methylenetetrahydrofolate + Glycine + H2O <=> Tetrahydrofolate + L-Serine (R00945, EC 2.1.2.1). Catalysed by glycine hydroxymethyltransferase: glyA (SPy_1145).
Prunasin => Mandelonitrile. Prunasin + H2O <=> Mandelonitrile + D-Glucose (R02558, EC 3.2.1.21). Catalysed by beta-glucosidase: SPy_1599.
Amygdalin => Prunasin. Prunasin + D-Glucose <=> Amygdalin + H2O (R02985, EC 3.2.1.21). Catalysed by beta-glucosidase: SPy_1599.
Lotaustralin => (2R)-2-Hydroxy-2-methylbutanenitrile. Lotaustralin + H2O <=> (2R)-2-Hydroxy-2-methylbutanenitrile + beta-D-Glucose (R10039, EC 3.2.1.21). Catalysed by beta-glucosidase: SPy_1599.
Linamarin => Acetone cyanohydrin. Linamarin + H2O <=> Acetone cyanohydrin + beta-D-Glucose (R10040, EC 3.2.1.21). Catalysed by beta-glucosidase: SPy_1599.

Name of this pathway: Cyanoamino acid metabolism - Streptococcus pyogenes M1 GAS (serotype M1)
KEGG pathway spy00460
Class: Metabolism > Metabolism of other amino acids
